Cardiolipin Biosynthesis CL(10:0/10:0/15:0/a-15:0) (SMP0596925)

Organism: Rattus norvegicus
Category: Metabolite Pathway / Metabolic
Propagated by homology from SMP0175443

Description:
Cardiolipin (CL) is an important component of the inner mitochondrial membrane where it constitutes about 20% of the total lipid composition. It is essential for the optimal function of numerous enzymes that are involved in mitochondrial energy metabolism (Wikipedia). Cardiolipin biosynthesis occurs mainly in the mitochondria, but there also exists an alternative synthesis route for CDP-diacylglycerol that takes place in the endoplasmic reticulum. This second route may supplement this pathway. All membrane-localized enzymes are coloured dark green in the image. First, dihydroxyacetone phosphate (or glycerone phosphate) from glycolysis is used by the cytosolic enzyme glycerol-3-phosphate dehydrogenase [NAD(+)] to synthesize sn-glycerol 3-phosphate. Second, the mitochondrial outer membrane enzyme glycerol-3-phosphate acyltransferase esterifies an acyl-group to the sn-1 position of sn-glycerol 3-phosphate to form 1-acyl-sn-glycerol 3-phosphate (lysophosphatidic acid or LPA). Third, the enzyme 1-acyl-sn-glycerol-3-phosphate acyltransferase converts LPA into phosphatidic acid (PA or 1,2-diacyl-sn-glycerol 3-phosphate) by esterifying an acyl-group to the sn-2 position of the glycerol backbone. PA is then transferred to the inner mitochondrial membrane to continue cardiolipin synthesis. Fourth, magnesium-dependent phosphatidate cytidylyltransferase catalyzes the conversion of PA into CDP-diacylglycerol. Fifth, CDP-diacylglycerol--glycerol-3-phosphate 3-phosphatidyltransferase synthesizes phosphatidylglycerophosphate (PGP). Sixth, phosphatidylglycerophosphatase and protein-tyrosine phosphatase dephosphorylates PGP to form phosphatidylglycerol (PG). Last, cardiolipin synthase catalyzes the synthesis of cardiolipin by transferring a phosphatidyl group from a second CDP-diacylglycerol to PG. It requires a divalent metal cation cofactor.

References:
PMID 15057822, PMID 22673903, PMID 15489334, PMID 15632090